One subsystem of AGORA2 Staphylococcus epidermidis VCU120, a genome-scale metabolic model of Staphylococcus epidermidis VCU120, version 2.01: 6 reactions and 10 genes.

reaction | equation | compartment | EC | gene rule | PMID
6-phospho-beta-galactosidase | H2O + Lactose 6-phosphate ⇌ 6-Phospho-D-galactose + beta D-glucose | cytosol | 3.2.1.85 | lacG [WP_001832731.1] or SEVCU120_RS03130 | -
galactose-6-phosphate isomerase | 6-Phospho-D-galactose ⇌ D-Tagatose 6-phosphate | cytosol | 5.3.1.26 | SEVCU120_RS03160 or SEVCU120_RS03155 | -
2-dehydro-3-deoxy-6-phosphogalactonate aldolase | 2-Dehydro-3-deoxy-D-galactonate 6-phosphate ⇌ Glyceraldehyde 3-phosphate + Pyruvate | cytosol | 4.1.2.21 | folB [WP_001832204.1] or SEVCU120_RS07930 | -
Tagatose-bisphosphate aldolase | D-Tagatose 1,6-biphosphate ⇌ Dihydroxyacetone phosphate + Glyceraldehyde 3-phosphate | cytosol | 4.1.2.40 | SEVCU120_RS03145 | -
UTP-Glucose-1-Phosphate Uridylyltransferase | D-Glucose 1-phosphate + H+ + UTP ⇌ Diphosphate + UDPglucose | cytosol | 2.7.7.9 | SEVCU120_RS02065 or WP_002456674.1 | -
UDPglucose 4-Epimerase | UDPglucose ⇌ UDP-D-galactose(2-) | cytosol | 5.1.3.2 | EQW00_RS11050 [WP_001832307.1] | -

Subsystem: Galactose metabolism